Pathway: Metabolic pathways - Mycobacteroides saopaulense (part 7 of 8)
KEGG pathway msao01100
Organism: Mycobacteroides saopaulense (Prokaryotes > Bacteria > Actinomycetota > Mycobacteroides)
Derived from the reference map by orthology, which does not show that the pathway is active here.

## Further reactions
* Methanesulfonic acid <=> Sulfite. Methanesulfonic acid + Reduced FMN + Oxygen <=> FMN + Sulfite + H2O + Formaldehyde (R10206, EC 1.14.14.34, 1.14.14.5). Catalysed by alkanesulfonate monooxygenase: MYCSP_09545.
* Methanethiol <=> Dimethyl sulfide. S-Adenosyl-L-methionine + Methanethiol <=> S-Adenosyl-L-homocysteine + Dimethyl sulfide (R11546, EC 2.1.1.334). Catalysed by methanethiol S-methyltransferase: MYCSP_21960.
* Cob(I)yrinate a,c diamide <=> Adenosyl cobyrinate a,c diamide. Cob(I)yrinate a,c diamide + ATP <=> Adenosyl cobyrinate a,c diamide + Triphosphate (R05220, EC 2.5.1.17). Catalysed by cob(I)alamin adenosyltransferase: MYCSP_06445; cob(I)alamin adenosyltransferase: MYCSP_14360.
* 1-(5'-Phosphoribosyl)-5-amino-4-imidazolecarboxamide <=> 5-Amino-4-imidazolecarboxyamide. 1-(5'-Phosphoribosyl)-5-amino-4-imidazolecarboxamide + Diphosphate <=> 5-Amino-4-imidazolecarboxyamide + 5-Phospho-alpha-D-ribose 1-diphosphate (R04378, EC 2.4.2.7). Catalysed by adenine phosphoribosyltransferase: MYCSP_12940.
* Inosine <=> Hypoxanthine. Inosine + H2O <=> Hypoxanthine + D-Ribose (R01770, EC 3.2.2.1). Catalysed by purine nucleosidase: MYCSP_17125.
* Hypoxanthine <=> Deoxyinosine. Deoxyinosine + Orthophosphate <=> Hypoxanthine + 2-Deoxy-D-ribose 1-phosphate (R02748, EC 2.4.2.1). Catalysed by purine-nucleoside phosphorylase: MYCSP_16865.
* IMP <=> Hypoxanthine. IMP + Diphosphate <=> Hypoxanthine + 5-Phospho-alpha-D-ribose 1-diphosphate (R01132, EC 2.4.2.8). Catalysed by hypoxanthine phosphoribosyltransferase: MYCSP_02200.
* IMP <=> GMP. IMP + Ammonia + NADP+ <=> GMP + NADPH + H+ (R01134, EC 1.7.1.7). Catalysed by GMP reductase: MYCSP_10920.
* Dimethylallyl diphosphate <=> tRNA containing 6-isopentenyladenosine. Dimethylallyl diphosphate + tRNA adenine <=> Diphosphate + tRNA containing 6-isopentenyladenosine (R01122, EC 2.5.1.75). Catalysed by tRNA dimethylallyltransferase: MYCSP_13760.
* 3-Methyl-2-oxobutanoic acid <=> L-Valine. L-Valine + Pyruvate <=> 3-Methyl-2-oxobutanoic acid + L-Alanine (R01215, EC 2.6.1.66). Catalysed by alanine-synthesizing transaminase: MYCSP_20205.
* 3-Methyl-2-oxobutanoic acid <=> [Dihydrolipoyllysine-residue (2-methylpropanoyl)transferase] S-(2-methylpropanoyl)dihydrolipoyllysine. 3-Methyl-2-oxobutanoic acid + Enzyme N6-(lipoyl)lysine <=> [Dihydrolipoyllysine-residue (2-methylpropanoyl)transferase] S-(2-methylpropanoyl)dihydrolipoyllysine + CO2 (R01701, EC 1.2.4.4). Catalysed by 2-oxoisovalerate dehydrogenase E1 component subunit alpha: MYCSP_22485; 2-oxoisovalerate dehydrogenase E1 component subunit beta: MYCSP_22480.
* 2-Oxobutanoate <=> 2-(alpha-Hydroxypropyl)thiamine diphosphate. 2-Oxobutanoate + Thiamin diphosphate <=> 2-(alpha-Hydroxypropyl)thiamine diphosphate + CO2 (R10996, EC 1.2.4.4). Catalysed by 2-oxoisovalerate dehydrogenase E1 component subunit alpha: MYCSP_22485; 2-oxoisovalerate dehydrogenase E1 component subunit beta: MYCSP_22480.
* 2-(alpha-Hydroxypropyl)thiamine diphosphate <=> Enzyme N6-(S-propyldihydrolipoyl)lysine. 2-(alpha-Hydroxypropyl)thiamine diphosphate + Enzyme N6-(lipoyl)lysine <=> Enzyme N6-(S-propyldihydrolipoyl)lysine + Thiamin diphosphate (R10997, EC 1.2.4.4). Catalysed by 2-oxoisovalerate dehydrogenase E1 component subunit alpha: MYCSP_22485; 2-oxoisovalerate dehydrogenase E1 component subunit beta: MYCSP_22480.
* (S)-3-Methyl-2-oxopentanoic acid <=> [Dihydrolipoyllysine-residue (2-methylpropanoyl)transferase] S-(2-methylbutanoyl)dihydrolipoyllysine. (S)-3-Methyl-2-oxopentanoic acid + Enzyme N6-(lipoyl)lysine <=> [Dihydrolipoyllysine-residue (2-methylpropanoyl)transferase] S-(2-methylbutanoyl)dihydrolipoyllysine + CO2 (R04225, EC 1.2.4.4). Catalysed by 2-oxoisovalerate dehydrogenase E1 component subunit alpha: MYCSP_22485; 2-oxoisovalerate dehydrogenase E1 component subunit beta: MYCSP_22480.
* (S)-2-Methylbutanoyl-CoA <=> [Dihydrolipoyllysine-residue (2-methylpropanoyl)transferase] S-(2-methylbutanoyl)dihydrolipoyllysine. (S)-2-Methylbutanoyl-CoA + Enzyme N6-(dihydrolipoyl)lysine <=> CoA + [Dihydrolipoyllysine-residue (2-methylpropanoyl)transferase] S-(2-methylbutanoyl)dihydrolipoyllysine (R03174, EC 2.3.1.168). Catalysed by 2-oxoisovalerate dehydrogenase E2 component (dihydrolipoyl transacylase): MYCSP_22475.
* D-Fructose <=> D-Fructose 6-phosphate. ATP + D-Fructose <=> ADP + D-Fructose 6-phosphate (R00760, EC 2.7.1.4). Catalysed by fructokinase: MYCSP_01565.
* D-Fructose 1-phosphate <=> Glycerone phosphate. D-Fructose 1-phosphate <=> Glycerone phosphate + D-Glyceraldehyde (R02568, EC 4.1.2.13). Catalysed by fructose-bisphosphate aldolase, class II: MYCSP_19995.
* beta-D-Glucose <=> beta-D-Glucose 6-phosphate. Polyphosphate + beta-D-Glucose <=> Polyphosphate + beta-D-Glucose 6-phosphate (R02187, EC 2.7.1.63). Catalysed by polyphosphate glucokinase: MYCSP_13585.
* CTP <=> CMP. CTP + H2O <=> CMP + Diphosphate (R00515, EC 3.6.1.-). Catalysed by nucleoside triphosphate pyrophosphatase: MYCSP_16705.
* Cytidine <=> Uridine. Cytidine + H2O <=> Uridine + Ammonia (R01878, EC 3.5.4.5). Catalysed by cytidine deaminase: MYCSP_16935.
* CDP <=> CMP. ATP + CMP <=> ADP + CDP (R00512, EC 2.7.4.25). Catalysed by CMP/dCMP kinase: MYCSP_11085.
* dCTP <=> dUTP. dCTP + H2O <=> dUTP + Ammonia (R02325, EC 3.5.4.13). Catalysed by dCTP deaminase: MYCSP_20220.
* dUDP <=> dUMP. ATP + dUMP <=> ADP + dUDP (R02098, EC 2.7.4.9). Catalysed by dTMP kinase: MYCSP_16525.
* Cadaverine <=> 5-Aminopentanal. Cadaverine + H2O + Oxygen <=> 5-Aminopentanal + Ammonia + Hydrogen peroxide (R06740, EC 1.4.3.21). Catalysed by primary-amine oxidase: MYCSP_19685.
* L-Serine <=> L-Cysteine. L-Serine + Hydrogen sulfide <=> L-Cysteine + H2O (R00891, EC 4.2.1.22). Catalysed by cystathionine beta-synthase: MYCSP_05270.
* L-Serine <=> 5,10-Methylenetetrahydromethanopterin. L-Serine + 5,6,7,8-Tetrahydromethanopterin <=> 5,10-Methylenetetrahydromethanopterin + Glycine + H2O (R09099, EC 2.1.2.1). Catalysed by glycine hydroxymethyltransferase: MYCSP_05445.
* Chitobiose <=> N-Acetyl-D-glucosamine. Chitobiose + H2O <=> 2 N-Acetyl-D-glucosamine (R00022, EC 3.2.1.52). Catalysed by beta-N-acetylhexosaminidase: MYCSP_20840.
* Uroporphyrinogen I <=> Coproporphyrinogen I. Uroporphyrinogen I <=> Coproporphyrinogen I + 4 CO2 (R04972, EC 4.1.1.37). Catalysed by uroporphyrinogen decarboxylase: MYCSP_13480.
* Protoporphyrin <=> Magnesium protoporphyrin. ATP + Protoporphyrin + Magnesium cation + H2O <=> ADP + Orthophosphate + Magnesium protoporphyrin + 2 H+ (R03877, EC 6.6.1.1). Catalysed by magnesium chelatase subunit D: MYCSP_14365.
* Heme <=> Heme O. Heme + H2O + trans,trans-Farnesyl diphosphate <=> Heme O + Diphosphate (R07411, EC 2.5.1.141). Catalysed by heme o synthase: MYCSP_12295.
* Heme O <=> Heme A. Heme O + H2O + 2 Acceptor <=> Heme A + 2 Reduced acceptor (R07412, EC 1.17.99.9). Catalysed by heme a synthase: MYCSP_12275.
* Heme <=> Biliverdin. Heme + 6 Reduced ferredoxin + 3 Oxygen + 6 H+ <=> Biliverdin + Fe2+ + CO + 6 Oxidized ferredoxin + 3 H2O (R11579, EC 1.14.15.20). Catalysed by heme oxygenase (biliverdin-producing, ferredoxin): MYCSP_22245.
* Hydroxyproline <=> L-1-Pyrroline-3-hydroxy-5-carboxylate. Hydroxyproline + NAD+ <=> L-1-Pyrroline-3-hydroxy-5-carboxylate + NADH + H+ (R03291, EC 1.5.1.2). Catalysed by pyrroline-5-carboxylate reductase: MYCSP_18585.
* Hydroxyproline <=> L-1-Pyrroline-3-hydroxy-5-carboxylate. Hydroxyproline + NADP+ <=> L-1-Pyrroline-3-hydroxy-5-carboxylate + NADPH + H+ (R03293, EC 1.5.1.2). Catalysed by pyrroline-5-carboxylate reductase: MYCSP_18585.
* alpha-D-Ribose 1-phosphate <=> D-Ribose 5-phosphate (R01057, EC 5.4.2.2). Catalysed by phosphoglucomutase: MYCSP_15880.
* UMP <=> UTP. UTP + H2O <=> UMP + Diphosphate (R00662, EC 3.6.1.-). Catalysed by nucleoside triphosphate pyrophosphatase: MYCSP_16705.
* UMP <=> Uracil. UMP + Diphosphate <=> Uracil + 5-Phospho-alpha-D-ribose 1-diphosphate (R00966, EC 2.4.2.9). Catalysed by uracil phosphoribosyltransferase: MYCSP_16875; pyrimidine operon attenuation protein / uracil phosphoribosyltransferase: MYCSP_12630.
* Thiamin diphosphate <=> Thiamin monophosphate. Thiamin diphosphate + H2O <=> Thiamin monophosphate + Orthophosphate (R00615, EC 3.6.1.-). Catalysed by ribosome biogenesis GTPase / thiamine phosphate phosphatase: MYCSP_16425.
* Thiamin diphosphate <=> Thiamin triphosphate. Thiamin diphosphate + ADP <=> Thiamin triphosphate + AMP (R11319, EC 2.7.4.3). Catalysed by adenylate kinase: MYCSP_17465.
* Inositol 1-phosphate <=> myo-Inositol. Inositol 1-phosphate + H2O <=> myo-Inositol + Orthophosphate (R01185, EC 3.1.3.25). Catalysed by myo-inositol-1(or 4)-monophosphatase: MYCSP_11805, MYCSP_13580.
* 1-Phosphatidyl-D-myo-inositol <=> Phosphatidyl-myo-inositol monomannoside. GDP-D-mannose + 1-Phosphatidyl-D-myo-inositol <=> GDP + Phosphatidyl-myo-inositol monomannoside (R12038, EC 2.4.1.345). Catalysed by phosphatidyl-myo-inositol alpha-mannosyltransferase: MYCSP_13025.
* Triacylated phosphatidyl-myo-inositol monomannoside <=> Triacylated phosphatidyl-myo-inositol dimannoside. GDP-D-mannose + Triacylated phosphatidyl-myo-inositol monomannoside <=> GDP + Triacylated phosphatidyl-myo-inositol dimannoside (R12041, EC 2.4.1.346). Catalysed by phosphatidyl-myo-inositol dimannoside synthase: MYCSP_08670.
* Phosphatidyl-myo-inositol monomannoside <=> Phosphatidyl-myo-inositol dimannoside. GDP-D-mannose + Phosphatidyl-myo-inositol monomannoside <=> GDP + Phosphatidyl-myo-inositol dimannoside (R12040, EC 2.4.1.346). Catalysed by phosphatidyl-myo-inositol dimannoside synthase: MYCSP_08670.
* 2-Polyprenyl-6-methoxy-1,4-benzoquinone <=> 2-Polyprenyl-3-methyl-6-methoxy-1,4-benzoquinone. 2-Polyprenyl-6-methoxy-1,4-benzoquinone + S-Adenosyl-L-methionine <=> 2-Polyprenyl-3-methyl-6-methoxy-1,4-benzoquinone + S-Adenosyl-L-homocysteine (R08774). Catalysed by demethylmenaquinone methyltransferase / 2-methoxy-6-polyprenyl-1,4-benzoquinol methylase: MYCSP_18250.
* Links Ubiquinol and Ubiquinone. 2 Ubiquinol + Oxygen + 4 H+ <=> 2 Ubiquinone + 2 H2O + 4 H+ (R11325, EC 7.1.1.7). Catalysed by cytochrome bd ubiquinol oxidase subunit I: MYCSP_11680; cytochrome bd ubiquinol oxidase subunit II: MYCSP_11685.
* meso-2,6-Diaminoheptanedioate <=> UDP-N-acetylmuramoyl-L-alanyl-gamma-D-glutamyl-meso-2,6-diaminopimelate. ATP + UDP-N-acetylmuramoyl-L-alanyl-D-glutamate + meso-2,6-Diaminoheptanedioate <=> ADP + Orthophosphate + UDP-N-acetylmuramoyl-L-alanyl-gamma-D-glutamyl-meso-2,6-diaminopimelate (R02788, EC 6.3.2.13). Catalysed by UDP-N-acetylmuramoyl-L-alanyl-D-glutamate--2,6-diaminopimelate ligase: MYCSP_08795.
* UDP-N-acetylmuramoyl-L-alanyl-gamma-D-glutamyl-meso-2,6-diaminopimelate <=> UDP-N-acetylmuramoyl-L-alanyl-D-glutamyl-6-carboxy-L-lysyl-D-alanyl-D-alanine. ATP + UDP-N-acetylmuramoyl-L-alanyl-gamma-D-glutamyl-meso-2,6-diaminopimelate + D-Alanyl-D-alanine <=> ADP + Orthophosphate + UDP-N-acetylmuramoyl-L-alanyl-D-glutamyl-6-carboxy-L-lysyl-D-alanyl-D-alanine (R04617, EC 6.3.2.10). Catalysed by UDP-N-acetylmuramoyl-tripeptide--D-alanyl-D-alanine ligase: MYCSP_08800.
* UDP-N-acetylmuramoyl-L-alanyl-D-glutamyl-6-carboxy-L-lysyl-D-alanyl-D-alanine <=> Undecaprenyl-diphospho-N-acetylmuramoyl-L-alanyl-D-glutamyl-meso-2,6-diaminopimeloyl-D-alanyl-D-alanine. UDP-N-acetylmuramoyl-L-alanyl-D-glutamyl-6-carboxy-L-lysyl-D-alanyl-D-alanine + di-trans,poly-cis-Undecaprenyl phosphate <=> UMP + Undecaprenyl-diphospho-N-acetylmuramoyl-L-alanyl-D-glutamyl-meso-2,6-diaminopimeloyl-D-alanyl-D-alanine (R05630, EC 2.7.8.13). Catalysed by phospho-N-acetylmuramoyl-pentapeptide-transferase: MYCSP_08805.
* Undecaprenyl-diphospho-N-acetylmuramoyl-L-alanyl-D-glutamyl-meso-2,6-diaminopimeloyl-D-alanyl-D-alanine <=> Undecaprenyl-diphospho-N-acetylmuramoyl-(N-acetylglucosamine)-L-alanyl-D-glutamyl-meso-2,6-diaminopimeloyl-D-alanyl-D-alanine. Undecaprenyl-diphospho-N-acetylmuramoyl-L-alanyl-D-glutamyl-meso-2,6-diaminopimeloyl-D-alanyl-D-alanine + UDP-N-acetyl-alpha-D-glucosamine <=> Undecaprenyl-diphospho-N-acetylmuramoyl-(N-acetylglucosamine)-L-alanyl-D-glutamyl-meso-2,6-diaminopimeloyl-D-alanyl-D-alanine + UDP (R05032, EC 2.4.1.227). Catalysed by UDP-N-acetylglucosamine--N-acetylmuramyl-(pentapeptide) pyrophosphoryl-undecaprenol N-acetylglucosamine transferase: MYCSP_08820.
* Sucrose <=> D-Glucose + D-Fructose. Sucrose + H2O <=> D-Fructose + D-Glucose (R00801, EC 3.2.1.20). Catalysed by alpha-glucosidase: MYCSP_07060.
* alpha,alpha-Trehalose <=> D-Glucose. alpha,alpha-Trehalose + H2O <=> 2 D-Glucose (R00010, EC 3.2.1.28). Catalysed by alpha,alpha-trehalase: MYCSP_07455.
* UDP-glucose <=> alpha,alpha'-Trehalose 6-phosphate. UDP-glucose + alpha-D-Glucose 6-phosphate <=> UDP + alpha,alpha'-Trehalose 6-phosphate (R02737, EC 2.4.1.15). Catalysed by trehalose 6-phosphate synthase: MYCSP_19385.
* Cellobiose <=> D-Glucose. Cellobiose + H2O <=> 2 D-Glucose (R00306, EC 3.2.1.21). Catalysed by beta-glucosidase: MYCSP_14540.
* Cellulose <=> Cellodextrin. Cellulose + H2O <=> Cellulose + Cellodextrin (R11307, EC 3.2.1.4). Catalysed by endoglucanase: MYCSP_22270.
* Cellodextrin <=> Cellobiose. Cellodextrin + (n-2) H2O <=> (n-2) D-Glucose + Cellobiose (R02887, EC 3.2.1.21). Catalysed by beta-glucosidase: MYCSP_14540.
* Cellodextrin <=> Cellobiose (R11308, EC 3.2.1.4). Catalysed by endoglucanase: MYCSP_22270.
* beta-D-Glucoside <=> D-Glucose. beta-D-Glucoside + H2O <=> D-Glucose + ROH (R03527, EC 3.2.1.21). Catalysed by beta-glucosidase: MYCSP_14540.
* D-Glucuronolactone <=> D-Glucarate. D-Glucuronolactone + NAD+ + 2 H2O <=> D-Glucarate + NADH + H+ (R02957, EC 1.2.1.3). Catalysed by aldehyde dehydrogenase (NAD+): MYCSP_05380, MYCSP_20905, MYCSP_21480.
* O-Succinyl-L-homoserine <=> 2-Oxobutanoate. O-Succinyl-L-homoserine + H2O <=> 2-Oxobutanoate + Succinate + Ammonia (R00999, EC 2.5.1.48). Catalysed by cystathionine gamma-synthase: MYCSP_05280.
* O-Succinyl-L-homoserine <=> L-Homocysteine. O-Succinyl-L-homoserine + Hydrogen sulfide <=> L-Homocysteine + Succinate (R01288, EC 2.5.1.48, 2.5.1.-). Catalysed by cystathionine gamma-synthase: MYCSP_05280; O-succinylhomoserine sulfhydrylase: MYCSP_19900.
* Indole-3-acetaldehyde <=> Indole-3-acetate. Indole-3-acetaldehyde + NAD+ + H2O <=> Indole-3-acetate + NADH + H+ (R02678, EC 1.2.1.3). Catalysed by aldehyde dehydrogenase (NAD+): MYCSP_05380, MYCSP_20905, MYCSP_21480.
* (Indol-3-yl)acetamide <=> Indole-3-acetate. (Indol-3-yl)acetamide + H2O <=> Indole-3-acetate + Ammonia (R03096, EC 3.5.1.4). Catalysed by amidase: MYCSP_03170, MYCSP_07610, MYCSP_09350, MYCSP_19715.
* 3-Hydroxyanthranilate <=> Cinnavalininate. 2 3-Hydroxyanthranilate + 4 Oxygen <=> Cinnavalininate + 2 Superoxide + 2 Hydrogen peroxide + 2 H+ (R02670, EC 1.11.1.21, 1.11.1.6). Catalysed by catalase: MYCSP_07980, katE (MYCSP_10330); catalase-peroxidase: MYCSP_10615.
* Nicotinate D-ribonucleotide <=> Nicotinate. Nicotinate D-ribonucleotide + Diphosphate + ADP + Orthophosphate <=> Nicotinate + 5-Phospho-alpha-D-ribose 1-diphosphate + ATP + H2O + H+ (R01724, EC 6.3.4.21). Catalysed by nicotinate phosphoribosyltransferase: MYCSP_06550.
* Nicotinate <=> Nicotinamide. Nicotinamide + H2O <=> Nicotinate + Ammonia (R01268, EC 3.5.1.19). Catalysed by nicotinamidase/pyrazinamidase: MYCSP_06540.
* Nicotinate D-ribonucleotide <=> Deamino-NAD+. Deamino-NAD+ + H2O <=> AMP + Nicotinate D-ribonucleotide (R03004, EC 3.6.1.22). Catalysed by NAD+ diphosphatase: MYCSP_16250.
* Nicotinate D-ribonucleoside <=> Nicotinate. Nicotinate D-ribonucleoside + Orthophosphate <=> Nicotinate + alpha-D-Ribose 1-phosphate + H+ (R02295, EC 2.4.2.1). Catalysed by purine-nucleoside phosphorylase: MYCSP_16865.
* NAD+ <=> NADP+. ATP + NAD+ <=> ADP + NADP+ (R00104, EC 2.7.1.23). Catalysed by NAD+ kinase: ppnK (MYCSP_11140).
* NAD+ <=> NADP+. NADPH + NAD+ <=> NADP+ + NADH (R00112, EC 1.6.1.1). Catalysed by NAD(P) transhydrogenase: MYCSP_13700.
* NAD+ <=> Nicotinamide. NAD+ + Histone N6-acetyl-L-lysine + H2O <=> Nicotinamide + Histone-L-lysine + O-Acetyl-ADP-ribose + H+ (R10633, EC 2.3.1.286). Catalysed by NAD-dependent protein deacetylase/lipoamidase: MYCSP_15810.
* NAD+ <=> Nicotinamide. NAD+ + Protein N6-acetyl-L-lysine + H2O <=> Nicotinamide + Protein lysine + O-Acetyl-ADP-ribose + H+ (R10634, EC 2.3.1.286). Catalysed by NAD-dependent protein deacetylase/lipoamidase: MYCSP_15810.
* NAD+ <=> NADP+. NADPH + NAD+ + H+ <=> NADP+ + NADH + H+ (R13176, EC 7.1.1.1). Catalysed by proton-translocating NAD(P)+ transhydrogenase subunit alpha: MYCSP_21345, MYCSP_21350; proton-translocating NAD(P)+ transhydrogenase subunit beta: MYCSP_21340.
* dGDP <=> dGTP. dGTP + Pyruvate <=> dGDP + Phosphoenolpyruvate (R01858, EC 2.7.1.40). Catalysed by pyruvate kinase: MYCSP_11725.
* dGDP <=> dGMP. ATP + dGMP <=> ADP + dGDP (R02090, EC 2.7.4.8). Catalysed by guanylate kinase: MYCSP_12585.
* dCDP <=> dCMP. ATP + dCMP <=> ADP + dCDP (R01665, EC 2.7.4.25). Catalysed by CMP/dCMP kinase: MYCSP_11085.
* Links Enzyme N6-(lipoyl)lysine + 4-Methyl-2-oxopentanoate and [Dihydrolipoyllysine-residue (2-methylpropanoyl)transferase] S-(3-methylbutanoyl)dihydrolipoyllysine. 4-Methyl-2-oxopentanoate + Enzyme N6-(lipoyl)lysine <=> [Dihydrolipoyllysine-residue (2-methylpropanoyl)transferase] S-(3-methylbutanoyl)dihydrolipoyllysine + CO2 (R01702, EC 1.2.4.4). Catalysed by 2-oxoisovalerate dehydrogenase E1 component subunit alpha: MYCSP_22485; 2-oxoisovalerate dehydrogenase E1 component subunit beta: MYCSP_22480.
* L-Alanine <=> Pyruvate. L-Alanine + NAD+ + H2O <=> Pyruvate + Ammonia + NADH + H+ (R00396, EC 1.4.1.1). Catalysed by alanine dehydrogenase: MYCSP_14065.
* L-Alanine <=> D-Alanine (R00401, EC 5.1.1.1). Catalysed by alanine racemase: MYCSP_17250.
* Formate <=> CO2. Formate + NAD+ <=> H+ + CO2 + NADH (R00519, EC 1.17.1.9). Catalysed by formate dehydrogenase: MYCSP_04225.
* Formate <=> Oxalate. Oxalate <=> Formate + CO2 (R00522, EC 4.1.1.2). Catalysed by oxalate decarboxylase: MYCSP_22205.
* L-Citrulline <=> L-Arginine. L-Arginine + H2O <=> L-Citrulline + Ammonia (R00552, EC 3.5.3.6). Catalysed by arginine deiminase: MYCSP_04835.
* 4-Guanidinobutanamide <=> 4-Guanidinobutanoate. 4-Guanidinobutanamide + H2O <=> 4-Guanidinobutanoate + Ammonia (R03180, EC 3.5.1.4). Catalysed by amidase: MYCSP_03170, MYCSP_07610, MYCSP_09350, MYCSP_19715.
* Indole <=> L-Tryptophan. L-Serine + Indole <=> L-Tryptophan + H2O (R00674, EC 4.2.1.20). Catalysed by tryptophan synthase alpha chain: MYCSP_11745; tryptophan synthase beta chain: MYCSP_11750.
* Pyridoxal phosphate <=> Pyridoxamine phosphate. Pyridoxamine phosphate + H2O + Oxygen <=> Pyridoxal phosphate + Ammonia + Hydrogen peroxide (R00277, EC 1.4.3.5). Catalysed by pyridoxamine 5'-phosphate oxidase: MYCSP_03795.
* D-Gluconic acid <=> 6-Phospho-D-gluconate. ATP + D-Gluconic acid <=> ADP + 6-Phospho-D-gluconate (R01737, EC 2.7.1.12). Catalysed by gluconokinase: MYCSP_16730.
* O-Phospho-L-serine <=> L-Cysteine. O-Phospho-L-serine + Hydrogen sulfide <=> L-Cysteine + Orthophosphate (R07274, EC 2.5.1.47). Catalysed by cysteine synthase: MYCSP_01815.
* O-Phospho-L-serine <=> S-Sulfo-L-cysteine. O-Phospho-L-serine + Thiosulfate <=> S-Sulfo-L-cysteine + Orthophosphate (R12092, EC 2.8.5.1). Catalysed by S-sulfo-L-cysteine synthase (3-phospho-L-serine-dependent): MYCSP_05585.
* Androstenedione <=> Androsta-1,4-diene-3,17-dione. Androstenedione + Acceptor <=> Androsta-1,4-diene-3,17-dione + Reduced acceptor (R09884, EC 1.3.99.4). Catalysed by 3-oxosteroid 1-dehydrogenase: MYCSP_02680.
* Androsta-1,4-diene-3,17-dione <=> 9alpha-Hydroxyandrosta-1,4-diene-3,17-dione. Androsta-1,4-diene-3,17-dione + 2 Reduced ferredoxin + 2 H+ + Oxygen <=> 9alpha-Hydroxyandrosta-1,4-diene-3,17-dione + 2 Oxidized ferredoxin + H2O (R09860, EC 1.14.15.30). Catalysed by 3-ketosteroid 9alpha-monooxygenase subunit A: MYCSP_15855, MYCSP_16680, MYCSP_19530; 3-ketosteroid 9alpha-monooxygenase subunit B: MYCSP_02485, MYCSP_18190, MYCSP_20445.
* 3-Hydroxy-9,10-secoandrosta-1,3,5(10)-triene-9,17-dione <=> 3,4-Dihydroxy-9,10-secoandrosta-1,3,5(10)-triene-9,17-dione. 3-Hydroxy-9,10-secoandrosta-1,3,5(10)-triene-9,17-dione + Reduced FMN + Oxygen <=> 3,4-Dihydroxy-9,10-secoandrosta-1,3,5(10)-triene-9,17-dione + FMN + H2O (R09819, EC 1.14.14.12). Catalysed by 3-hydroxy-9,10-secoandrosta-1,3,5(10)-triene-9,17-dione monooxygenase: MYCSP_01360, MYCSP_02490, MYCSP_15850; 3-hydroxy-9,10-secoandrosta-1,3,5(10)-triene-9,17-dione monooxygenase reductase component: MYCSP_02500.
* 3,4-Dihydroxy-9,10-secoandrosta-1,3,5(10)-triene-9,17-dione <=> 3-Hydroxy-5,9,17-trioxo-4,5:9,10-disecoandrosta-1(10),2-dien-4-oate. 3,4-Dihydroxy-9,10-secoandrosta-1,3,5(10)-triene-9,17-dione + Oxygen <=> 3-Hydroxy-5,9,17-trioxo-4,5:9,10-disecoandrosta-1(10),2-dien-4-oate (R04597, EC 1.13.11.25). Catalysed by 3,4-dihydroxy-9,10-secoandrosta-1,3,5(10)-triene-9,17-dione 4,5-dioxygenase: MYCSP_02495.
* 3-[(3aS,4S,7aS)-7a-Methyl-1,5-dioxo-octahydro-1H-inden-4-yl]propanoate <=> 3-[(3aS,4S,7aS)-7a-Methyl-1,5-dioxo-octahydro-1H-inden-4-yl]propanoyl-CoA. ATP + 3-[(3aS,4S,7aS)-7a-Methyl-1,5-dioxo-octahydro-1H-inden-4-yl]propanoate + CoA <=> AMP + Diphosphate + 3-[(3aS,4S,7aS)-7a-Methyl-1,5-dioxo-octahydro-1H-inden-4-yl]propanoyl-CoA (R10769, EC 6.2.1.41). Catalysed by HIP---CoA ligase: MYCSP_02550.
* Thymine <=> Thymidine. Thymidine + Orthophosphate <=> Thymine + 2-Deoxy-D-ribose 1-phosphate (R01570, EC 2.4.2.4). Catalysed by thymidine phosphorylase: MYCSP_16930.
* dTTP <=> dTMP. dTTP + H2O <=> dTMP + Diphosphate (R11323, EC 3.6.1.-). Catalysed by nucleoside triphosphate pyrophosphatase: MYCSP_16705.
* 7,8-Diaminononanoate <=> 8-Amino-7-(carboxyamino)nonanoate. 7,8-Diaminononanoate + CO2 <=> 8-Amino-7-(carboxyamino)nonanoate (R12933, EC 6.3.3.3). Catalysed by dethiobiotin synthetase: MYCSP_11935.
* 3-Hydroxypimeloyl-CoA <=> 3-Oxopimeloyl-CoA. 3-Hydroxypimeloyl-CoA + NAD+ <=> 3-Oxopimeloyl-CoA + NADH + H+ (R05305, EC 1.1.1.35). Catalysed by 3-hydroxyacyl-CoA dehydrogenase / enoyl-CoA hydratase / 3-hydroxybutyryl-CoA epimerase: MYCSP_03540.
* 3-Oxopimeloyl-CoA <=> Glutaryl-CoA. 3-Oxopimeloyl-CoA + CoA <=> Glutaryl-CoA + Acetyl-CoA (R05586, EC 2.3.1.16). Catalysed by acetyl-CoA acyltransferase: MYCSP_01660, MYCSP_03840, MYCSP_04240, MYCSP_08075, MYCSP_15905.
* Biotin <=> Biotinyl-5'-AMP. ATP + Biotin <=> Diphosphate + Biotinyl-5'-AMP (R01074, EC 6.3.4.15). Catalysed by BirA family transcriptional regulator, biotin operon repressor / biotin---[acetyl-CoA-carboxylase] ligase: MYCSP_16675.
* Biotinyl-5'-AMP <=> Holo-[carboxylase]. Biotinyl-5'-AMP + Apo-[carboxylase] <=> AMP + Holo-[carboxylase] (R05145, EC 6.3.4.15). Catalysed by BirA family transcriptional regulator, biotin operon repressor / biotin---[acetyl-CoA-carboxylase] ligase: MYCSP_16675.
* (S)-Allantoin <=> (R)(-)-Allantoin (R03925, EC 5.1.99.3). Catalysed by allantoin racemase: MYCSP_13280.
* Urea <=> Urea-1-carboxylate. ATP + Urea + HCO3- <=> ADP + Orthophosphate + Urea-1-carboxylate (R00774, EC 6.3.4.6). Catalysed by urea/guanidine carboxylase: MYCSP_19110.
* Urea-1-carboxylate <=> CO2. Urea-1-carboxylate + H2O <=> 2 CO2 + 2 Ammonia (R00005, EC 3.5.1.54). Catalysed by allophanate hydrolase: MYCSP_07030.
* Urea <=> HCO3-. Urea + 2 H2O <=> HCO3- + 2 Ammonia (R13420, EC 3.5.1.5). Catalysed by urease subunit alpha: ureC (MYCSP_10860); urease subunit beta: ureB (MYCSP_10865); urease subunit gamma: MYCSP_10870.
* HCO3- <=> CO2. HCO3- + H+ <=> CO2 + H2O (R10092, EC 4.2.1.1). Catalysed by carbonic anhydrase: MYCSP_02370, MYCSP_10080, MYCSP_14055, MYCSP_14620, MYCSP_19280.
* ADP-glucose <=> alpha-Maltose 1-phosphate. ADP-glucose + D-Glucose 1-phosphate <=> ADP + alpha-Maltose 1-phosphate (R11530, EC 2.4.1.342). Catalysed by alpha-maltose-1-phosphate synthase: MYCSP_05960.
* alpha-Maltose 1-phosphate <=> Amylose. alpha-Maltose 1-phosphate + Amylose(n) <=> Orthophosphate + Amylose(n+2) (R09994, EC 2.4.99.16). Catalysed by starch synthase (maltosyl-transferring): MYCSP_06520.
* Maltose <=> D-Glucose. Maltose + H2O <=> 2 D-Glucose (R00028, EC 3.2.1.20). Catalysed by alpha-glucosidase: MYCSP_07060.
* 4a-Hydroxytetrahydrobiopterin <=> Dihydrobiopterin. 4a-Hydroxytetrahydrobiopterin <=> Dihydrobiopterin + H2O (R04734, EC 4.2.1.96). Catalysed by 4a-hydroxytetrahydrobiopterin dehydratase: MYCSP_05750.
* Tetrahydrobiopterin <=> 7,8-Dihydrobiopterin. Tetrahydrobiopterin + NADP+ <=> 7,8-Dihydrobiopterin + NADPH + H+ (R11765, EC 1.5.1.3). Catalysed by dihydrofolate reductase: MYCSP_13990.
* Naringenin <=> Naringenin 7-O-beta-D-glucoside. Naringenin 7-O-beta-D-glucoside + H2O <=> Naringenin + beta-D-Glucose (R13081, EC 3.2.1.21). Catalysed by beta-glucosidase: MYCSP_14540.
* Tyramine <=> 4-Hydroxyphenylacetaldehyde. Tyramine + H2O + Oxygen <=> 4-Hydroxyphenylacetaldehyde + Ammonia + Hydrogen peroxide (R02382, EC 1.4.3.21). Catalysed by primary-amine oxidase: MYCSP_19685.
* Trehalose dimycolate <=> Mycolic acid. Trehalose dimycolate + H2O <=> Mycolic acid + Trehalose monomycolate (R13279). Catalysed by trehalose dimycolate hydrolase: MYCSP_17385.
* L-2,4-Diaminobutanoate <=> 1,3-Diaminopropane. L-2,4-Diaminobutanoate <=> 1,3-Diaminopropane + CO2 (R07650, EC 4.1.1.86). Catalysed by L-2,4-diaminobutyrate decarboxylase: MYCSP_07665.
* 1,3-Diaminopropane <=> 3-Aminopropanal. 1,3-Diaminopropane + Oxygen + H2O <=> 3-Aminopropanal + Ammonia + Hydrogen peroxide (R03139, EC 1.4.3.21). Catalysed by primary-amine oxidase: MYCSP_19685.
* Ectoine <=> 5-Hydroxyectoine. Ectoine + 2-Oxoglutarate + Oxygen <=> 5-Hydroxyectoine + Succinate + CO2 (R08050, EC 1.14.11.55). Catalysed by ectoine hydroxylase: MYCSP_09710.
* (S)-4-Hydroxymandelonitrile <=> Dhurrin. Dhurrin + H2O <=> (S)-4-Hydroxymandelonitrile + beta-D-Glucose (R10035, EC 3.2.1.21). Catalysed by beta-glucosidase: MYCSP_14540.
* Reduced FMN <=> Dimethylbenzimidazole. Reduced FMN + Oxygen <=> Dimethylbenzimidazole + D-Erythrose 4-phosphate + H2O (R09083, EC 1.13.11.79). Catalysed by 5,6-dimethylbenzimidazole synthase: MYCSP_15295.
* S-(Hydroxymethyl)glutathione <=> S-Formylglutathione. S-(Hydroxymethyl)glutathione + NAD+ <=> S-Formylglutathione + NADH + H+ (R06983, EC 1.1.1.284). Catalysed by S-(hydroxymethyl)glutathione dehydrogenase / alcohol dehydrogenase: MYCSP_21255.
* Molybdoenzyme molybdenum cofactor <=> Guanylyl molybdenum cofactor. Molybdoenzyme molybdenum cofactor + GTP <=> Guanylyl molybdenum cofactor + Diphosphate (R11581, EC 2.7.7.77). Catalysed by molybdenum cofactor guanylyltransferase: MYCSP_07220.
* Dopamine <=> 3,4-Dihydroxyphenylacetaldehyde. Dopamine + H2O + Oxygen <=> 3,4-Dihydroxyphenylacetaldehyde + Ammonia + Hydrogen peroxide (R04300, EC 1.4.3.21). Catalysed by primary-amine oxidase: MYCSP_19685.
* Dopamine <=> 3-Methoxytyramine. S-Adenosyl-L-methionine + Dopamine <=> S-Adenosyl-L-homocysteine + 3-Methoxytyramine (R04301, EC 2.1.1.6). Catalysed by catechol O-methyltransferase: MYCSP_05805.
* Homovanillate <=> 3,4-Dihydroxyphenylacetate. S-Adenosyl-L-methionine + 3,4-Dihydroxyphenylacetate <=> S-Adenosyl-L-homocysteine + Homovanillate (R03304, EC 2.1.1.6). Catalysed by catechol O-methyltransferase: MYCSP_05805.
* 5-Oxoproline <=> L-Glutamate. ATP + 5-Oxoproline + 2 H2O <=> ADP + Orthophosphate + L-Glutamate (R00251, EC 3.5.2.9). Catalysed by 5-oxoprolinase (ATP-hydrolysing) subunit A: MYCSP_02445.
* Propanoate <=> Propanoyl-CoA. ATP + Propanoate + CoA <=> AMP + Diphosphate + Propanoyl-CoA (R00925, EC 6.2.1.1). Catalysed by acetyl-CoA synthetase: MYCSP_01905, MYCSP_12435.
* Propanoate <=> Propanoyl phosphate. ATP + Propanoate <=> ADP + Propanoyl phosphate (R01353, EC 2.7.2.1). Catalysed by acetate kinase: MYCSP_19800.
* D-Tagatose 6-phosphate <=> D-Tagatose 1,6-bisphosphate. D-Tagatose 6-phosphate + ATP <=> D-Tagatose 1,6-bisphosphate + ADP (R03236, EC 2.7.1.11). Catalysed by ATP-dependent phosphofructokinase / diphosphate-dependent phosphofructokinase: MYCSP_15215.
* myo-Inositol 4-phosphate <=> myo-Inositol. myo-Inositol 4-phosphate + H2O <=> myo-Inositol + Orthophosphate (R01186, EC 3.1.3.25). Catalysed by myo-inositol-1(or 4)-monophosphatase: MYCSP_11805, MYCSP_13580.
* Agmatine <=> N-Carbamoylputrescine. Agmatine + H2O <=> N-Carbamoylputrescine + Ammonia (R01416, EC 3.5.3.12). Catalysed by agmatine deiminase: MYCSP_02510, MYCSP_19710.
* 4-Aminobutyraldehyde <=> 4-Aminobutanoate. 4-Aminobutyraldehyde + NADP+ + H2O <=> 4-Aminobutanoate + NADPH + H+ (R01986, EC 1.2.1.3). Catalysed by aldehyde dehydrogenase (NAD+): MYCSP_05380, MYCSP_20905, MYCSP_21480.
* 4-Aminobutyraldehyde <=> 4-Aminobutanoate. 4-Aminobutyraldehyde + NAD+ + H2O <=> 4-Aminobutanoate + NADH + H+ (R02549, EC 1.2.1.3). Catalysed by aldehyde dehydrogenase (NAD+): MYCSP_05380, MYCSP_20905, MYCSP_21480.
* N-Methylputrescine <=> 1-Methylpyrrolinium. N-Methylputrescine + Oxygen + H+ <=> 1-Methylpyrrolinium + Hydrogen peroxide + Ammonia (R04027, EC 1.4.3.21). Catalysed by primary-amine oxidase: MYCSP_19685.
* L-Adrenaline <=> L-Metanephrine. S-Adenosyl-L-methionine + L-Adrenaline <=> S-Adenosyl-L-homocysteine + L-Metanephrine (R02920, EC 2.1.1.6). Catalysed by catechol O-methyltransferase: MYCSP_05805.
* 3,4-Dihydroxymandelaldehyde <=> 3,4-Dihydroxyphenylethyleneglycol. 3,4-Dihydroxyphenylethyleneglycol + NAD+ <=> 3,4-Dihydroxymandelaldehyde + NADH + H+ (R04880, EC 1.1.1.1). Catalysed by S-(hydroxymethyl)glutathione dehydrogenase / alcohol dehydrogenase: MYCSP_21255; alcohol dehydrogenase, propanol-preferring: MYCSP_10165.
* 3,4-Dihydroxyphenylethyleneglycol <=> 3-Methoxy-4-hydroxyphenylethyleneglycol. S-Adenosyl-L-methionine + 3,4-Dihydroxyphenylethyleneglycol <=> S-Adenosyl-L-homocysteine + 3-Methoxy-4-hydroxyphenylethyleneglycol (R04881, EC 2.1.1.6). Catalysed by catechol O-methyltransferase: MYCSP_05805.
